A KEGG organism pathway
Organism: Candidatus Planktophila vernalis (Prokaryotes > Bacteria > Actinomycetota > Planktophila)
The steps and any description are KEGG's general ones. This genome's genes are matched to them by orthology.

Reaction sequence 1:
Step 1: D-Fructose 6-phosphate => D-Glucosamine 6-phosphate. L-Glutamine + D-Fructose 6-phosphate <=> L-Glutamate + D-Glucosamine 6-phosphate (R00768, EC 2.6.1.16). Catalysed by glutamine---fructose-6-phosphate transaminase (isomerizing): A7sIIA15_01195.
Step 2: D-Glucosamine 6-phosphate => alpha-D-Glucosamine 1-phosphate. alpha-D-Glucosamine 1-phosphate <=> D-Glucosamine 6-phosphate (R02060, EC 5.4.2.10). Catalysed by phosphoglucosamine mutase: A7sIIA15_01190.
Step 3: alpha-D-Glucosamine 1-phosphate => N-Acetyl-alpha-D-glucosamine 1-phosphate. Acetyl-CoA + alpha-D-Glucosamine 1-phosphate <=> CoA + N-Acetyl-alpha-D-glucosamine 1-phosphate (R05332, EC 2.3.1.157). Catalysed by bifunctional UDP-N-acetylglucosamine pyrophosphorylase / glucosamine-1-phosphate N-acetyltransferase: A7sIIA15_06130.
Step 4: N-Acetyl-alpha-D-glucosamine 1-phosphate => UDP-N-acetyl-alpha-D-glucosamine. UTP + N-Acetyl-alpha-D-glucosamine 1-phosphate <=> Diphosphate + UDP-N-acetyl-alpha-D-glucosamine (R00416, EC 2.7.7.23). Catalysed by bifunctional UDP-N-acetylglucosamine pyrophosphorylase / glucosamine-1-phosphate N-acetyltransferase: A7sIIA15_06130.
Step 5: UDP-N-acetyl-alpha-D-glucosamine => UDP-N-acetyl-3-(1-carboxyvinyl)-D-glucosamine. Phosphoenolpyruvate + UDP-N-acetyl-alpha-D-glucosamine <=> UDP-N-acetyl-3-(1-carboxyvinyl)-D-glucosamine + Orthophosphate (R00660, EC 2.5.1.7). Catalysed by UDP-N-acetylglucosamine 1-carboxyvinyltransferase: A7sIIA15_01675.
Step 6: UDP-N-acetyl-3-(1-carboxyvinyl)-D-glucosamine => UDP-N-acetylmuramate. UDP-N-acetylmuramate + NAD+ <=> UDP-N-acetyl-3-(1-carboxyvinyl)-D-glucosamine + NADH + H+ (R03191, EC 1.3.1.98). Catalysed by UDP-N-acetylmuramate dehydrogenase: A7sIIA15_00915. Alternatively: UDP-N-acetylmuramate + NADP+ <=> UDP-N-acetyl-3-(1-carboxyvinyl)-D-glucosamine + NADPH + H+ (R03192, EC 1.3.1.98). Catalysed by UDP-N-acetylmuramate dehydrogenase: A7sIIA15_00915.

Reaction sequence 2:
Step 1: D-Fructose 6-phosphate <=> D-Mannose 6-phosphate. D-Mannose 6-phosphate <=> D-Fructose 6-phosphate (R00772, EC 5.3.1.8). Catalysed by mannose-6-phosphate isomerase: A7sIIA15_03235.
Step 2: D-Mannose 6-phosphate <=> D-Mannose 1-phosphate (R01818, EC 5.4.2.8). Catalysed by phosphomannomutase: A7sIIA15_05515, A7sIIA15_05730.
Step 3: D-Mannose 1-phosphate => GDP-mannose. GTP + D-Mannose 1-phosphate <=> Diphosphate + GDP-mannose (R00885, EC 2.7.7.13). Catalysed by mannose-1-phosphate guanylyltransferase: A7sIIA15_05540.

Reaction sequence 3:
Step 1: alpha-D-Galactose => alpha-D-Galactose 1-phosphate. ATP + alpha-D-Galactose <=> ADP + alpha-D-Galactose 1-phosphate (R01092, EC 2.7.1.6). Catalysed by galactokinase: A7sIIA15_02130.
Step 2: alpha-D-Galactose 1-phosphate => UDP-alpha-D-galactose. UDP-glucose + alpha-D-Galactose 1-phosphate <=> D-Glucose 1-phosphate + UDP-alpha-D-galactose (R00955, EC 2.7.7.12). Catalysed by UDPglucose--hexose-1-phosphate uridylyltransferase: A7sIIA15_02140.

Reaction sequence 4:
Step 1: GDP-mannose => GDP-4-dehydro-6-deoxy-D-mannose. GDP-mannose <=> GDP-4-dehydro-6-deoxy-D-mannose + H2O (R00888, EC 4.2.1.47). Catalysed by GDPmannose 4,6-dehydratase: A7sIIA15_06645.
Step 2: GDP-4-dehydro-6-deoxy-D-mannose => GDP-L-fucose. GDP-L-fucose + NADP+ <=> GDP-4-dehydro-6-deoxy-D-mannose + NADPH + H+ (R05692, EC 1.1.1.271). Catalysed by GDP-L-fucose synthase: A7sIIA15_06640.

Reaction sequence 5 (genes listed for only part of it):
Step 1: D-Glucose 1-phosphate => CDP-glucose. CTP + D-Glucose 1-phosphate <=> Diphosphate + CDP-glucose (R00956, EC 2.7.7.33). Catalysed by glucose-1-phosphate cytidylyltransferase: A7sIIA15_06655.
Step 2: CDP-glucose => CDP-4-dehydro-6-deoxy-D-glucose. CDP-glucose <=> CDP-4-dehydro-6-deoxy-D-glucose + H2O (R02426, EC 4.2.1.45). Catalysed by CDP-glucose 4,6-dehydratase: A7sIIA15_06565.
Step 3: CDP-4-dehydro-6-deoxy-D-glucose => CDP-4-dehydro-3,6-dideoxy-D-glucose. CDP-4-dehydro-3,6-dideoxy-D-glucose + NAD+ + H2O <=> CDP-4-dehydro-6-deoxy-D-glucose + NADH + H+ (R03391, EC 1.17.1.1). Catalysed by CDP-4-dehydro-6-deoxyglucose reductase, E1: A7sIIA15_06650. Alternatively: CDP-4-dehydro-3,6-dideoxy-D-glucose + NADP+ + H2O <=> CDP-4-dehydro-6-deoxy-D-glucose + NADPH + H+ (R03392, EC 1.17.1.1). Catalysed by CDP-4-dehydro-6-deoxyglucose reductase, E1: A7sIIA15_06650.
Step 4: CDP-4-dehydro-3,6-dideoxy-D-glucose => CDP-abequose. Reaction R08711. No gene is listed for this step.

Reaction sequence 6 (genes listed for only part of it):
Step 1: D-Glucose 1-phosphate => dTDP-glucose. dTTP + D-Glucose 1-phosphate <=> Diphosphate + dTDP-glucose (R02328, EC 2.7.7.24). Catalysed by glucose-1-phosphate thymidylyltransferase: A7sIIA15_06600.
Step 2: dTDP-glucose => dTDP-4-oxo-6-deoxy-D-glucose. dTDP-glucose <=> dTDP-4-oxo-6-deoxy-D-glucose + H2O (R06513, EC 4.2.1.46). Catalysed by dTDP-glucose 4,6-dehydratase: A7sIIA15_06605.
Step 3: dTDP-4-oxo-6-deoxy-D-glucose => dTDP-4-dehydro-beta-L-rhamnose. Reaction R06514. No gene is listed for this step.
Step 4: dTDP-4-dehydro-beta-L-rhamnose => dTDP-L-rhamnose. dTDP-L-rhamnose + NADP+ <=> dTDP-4-dehydro-beta-L-rhamnose + NADPH + H+ (R02777, EC 1.1.1.133). Catalysed by dTDP-4-dehydrorhamnose reductase: A7sIIA15_06730.

Reaction sequence 7 (genes listed for only part of it):
Step 1: UDP-glucose => UDP-glucuronate. UDP-glucose + H2O + 2 NAD+ <=> UDP-glucuronate + 2 NADH + 2 H+ (R00286, EC 1.1.1.22). Catalysed by UDPglucose 6-dehydrogenase: A7sIIA15_05680.
Step 2: UDP-glucuronate => UDP-D-xylose. UDP-glucuronate <=> UDP-D-xylose + CO2 (R01384, EC 4.1.1.35). Catalysed by UDP-glucuronate decarboxylase: A7sIIA15_06755.
Step 3: UDP-D-xylose <=> UDP-L-arabinose. Reaction R01473. No gene is listed for this step.

Further reactions:
  UDP-N-acetyl-alpha-D-glucosamine => UDP-2-acetamido-2,6-dideoxy-beta-L-arabino-hexos-4-ulose. UDP-N-acetyl-alpha-D-glucosamine <=> UDP-2-acetamido-2,6-dideoxy-beta-L-arabino-hexos-4-ulose + H2O (R09697, EC 4.2.1.115). Catalysed by UDP-N-acetylglucosamine 4,6-dehydratase: A7sIIA15_06735.
  dTDP-3,4-dioxo-2,6-dideoxy-D-glucose => dTDP-3-amino-2,3,6-trideoxy-4-keto-D-glucose. dTDP-3,4-dioxo-2,6-dideoxy-D-glucose + L-Glutamate <=> dTDP-3-amino-2,3,6-trideoxy-4-keto-D-glucose + 2-Oxoglutarate (R06631, EC 2.6.1.-). Catalysed by dTDP-3-amino-2,3,6-trideoxy-4-keto-D-glucose/dTDP-3-amino-3,4,6-trideoxy-alpha-D-glucose/dTDP-2,6-dideoxy-D-kanosamine transaminase: A7sIIA15_06590.
  UDP-N-acetyl-alpha-D-glucosamine => UDP-N-acetyl-2-amino-2-deoxy-D-glucuronate. UDP-N-acetyl-alpha-D-glucosamine + 2 NAD+ + H2O <=> UDP-N-acetyl-2-amino-2-deoxy-D-glucuronate + 2 NADH + 2 H+ (R00421, EC 1.1.1.136). Catalysed by UDP-N-acetyl-D-glucosamine dehydrogenase: A7sIIA15_06625.
  dTDP-3-oxo-4,6-dideoxy-D-glucose => dTDP-3-amino-3,4,6-trideoxy-D-glucose. dTDP-3-oxo-4,6-dideoxy-D-glucose + L-Glutamate <=> dTDP-3-amino-3,4,6-trideoxy-D-glucose + 2-Oxoglutarate (R06426, EC 2.6.1.106). Catalysed by dTDP-3-amino-2,3,6-trideoxy-4-keto-D-glucose/dTDP-3-amino-3,4,6-trideoxy-alpha-D-glucose/dTDP-2,6-dideoxy-D-kanosamine transaminase: A7sIIA15_06590.
  dTDP-3-oxo-2,6-dideoxy-D-glucose <=> dTDP-2,6-dideoxy-D-kanosamine (R08928). Catalysed by dTDP-3-amino-2,3,6-trideoxy-4-keto-D-glucose/dTDP-3-amino-3,4,6-trideoxy-alpha-D-glucose/dTDP-2,6-dideoxy-D-kanosamine transaminase: A7sIIA15_06590.
  alpha-D-Glucose => alpha-D-Glucose 6-phosphate. ATP + alpha-D-Glucose <=> ADP + alpha-D-Glucose 6-phosphate (R01786, EC 2.7.1.2). Catalysed by glucokinase: A7sIIA15_02965.
  UDP-glucose <=> UDP-alpha-D-galactose (R00291, EC 5.1.3.2). Catalysed by UDP-glucose 4-epimerase: A7sIIA15_02135, A7sIIA15_06570.
  D-Glucose 1-phosphate => ADP-glucose. ATP + D-Glucose 1-phosphate <=> Diphosphate + ADP-glucose (R00948, EC 2.7.7.27). Catalysed by glucose-1-phosphate adenylyltransferase: A7sIIA15_04435.
  alpha-D-Glucose 6-phosphate <=> D-Fructose 6-phosphate (R13199, EC 5.3.1.9). Catalysed by glucose-6-phosphate isomerase: A7sIIA15_03960.
  D-Fructose => D-Fructose 6-phosphate. ATP + D-Fructose <=> ADP + D-Fructose 6-phosphate (R00760, EC 2.7.1.4). Catalysed by fructokinase: A7sIIA15_06475.

Name of this pathway: Biosynthesis of nucleotide sugars - Candidatus Planktophila vernalis
KEGG pathway pvn01250
Class: Pathway map

Modules complete in this genome:
  UDP-Gal biosynthesis, Gal => UDP-Gal (M00554)
  UDP-GlcNAc biosynthesis, prokaryotes, Fru-6P => UDP-GlcNAc (M00909)
  UDP-MurNAc biosynthesis, Fru-6P => UDP-MurNAc (M00995)
  GDP-L-Fuc biosynthesis, GDP-Man => GDP-L-Fuc (M01016)
  GDP-Man biosynthesis, Fru-6P => GDP-Man (M01000)
